One subsystem of 115544.0 (lanl/friendlyNets), a genome-scale metabolic model of Parasporobacterium paucivorans: 7 reactions and 5 genes.
The model file names no subsystems; reactions are grouped by the subsystem or pathway that their identifiers have in BiGG, VMH, KEGG or MetaCyc, so a group may be only a fragment of its pathway.

1. ATP:alpha-D-glucose-1-phosphate adenylyltransferase, EC 2.7.7.27
   ATP + Glucose-1-phosphate → ADPglucose + PPi  (cytosol)
   Genes: SHJ05373.1 and SHJ05419.1

2. Maltose:phosphate 1-beta-D-glucosyltransferase, EC 2.4.1.8
   Phosphate + Maltose ⇌ beta-D-Glucose 1-phosphate + D-Glucose  (cytosol)
   Genes: SHJ05497.1

3. Amylomaltase (maltotetraose), EC 2.4.1.25, 2.4.1.8, 3.2.1.20
   Maltose + Maltotetraose ⇌ D-Glucose + Maltopentaose  (cytosol)
   Genes: SHJ05583.1

4. Amylomaltase (maltopentaose), EC 2.4.1.25, 2.4.1.8, 3.2.1.20
   Maltose + Maltopentaose ⇌ Maltohexaose + D-Glucose  (cytosol)
   Genes: SHJ05583.1

5. Amylomaltase (maltotriose), EC 2.4.1.25, 2.4.1.8, 3.2.1.20
   Amylotriose + Maltose ⇌ D-Glucose + Maltotetraose  (cytosol)
   Genes: SHJ05583.1

6. CTP:alpha-D-glucose-1-phosphate cytidylyltransferase, EC 2.7.7.33
   CTP + Glucose-1-phosphate → CDP-glucose + PPi  (cytosol)
   Genes: SHJ13998.1

7. UDPglucose:D-fructose 2-alpha-D-glucosyltransferase, EC 2.4.1.13
   Sucrose + UDP → D-Fructose + UDP-glucose  (cytosol)

Genes: SHJ05583.1, SHJ05373.1, SHJ05419.1, SHJ05497.1, SHJ13998.1

Subsystem: Starch and sucrose metabolism